One subsystem of 871571.3 (emmamglass/ProbioticsAndWomensHealth), a genome-scale metabolic model of Mobiluncus mulieris ATCC 35239: 7 reactions and 9 genes.
The model file names no subsystems; reactions are grouped by the subsystem or pathway that their identifiers have in BiGG, VMH, KEGG or MetaCyc, so a group may be only a fragment of its pathway.
Gene identifiers with a prefix, such as mcu:HMPREF0573_10222, appear to be sequence matches in KEGG and can belong to other species.

- Propionate + ATP ⇌ Propionyl phosphate + ADP in the cytosol. ATP:propanoate phosphotransferase (EC 2.7.2.1, 2.7.2.15), encoded by mcu:HMPREF0573_10222.
- Phosphate + Propionyl-CoA ⇌ CoA + Propionyl phosphate in the cytosol. PTAALT-RXN (EC 2.3.1.-, 2.3.1.222, 2.3.1.8), encoded by mcu:HMPREF0573_10221.
- 2-Hydroxybutyrate + NAD ⇌ NADH + H+ + 2-Oxobutyrate in the cytosol. 2-Hydroxybutyrate:NAD+ oxidoreductase (EC 1.1.1.27), encoded by avu:BK816_05760.
- CoA + 2-Oxobutyrate + 2 Oxidizedferredoxin ⇌ Propionyl-CoA + CO2 + H+ + 2 Reducedferredoxin in the cytosol. 2-oxobutanoate:ferredoxin 2-oxidoreductase (CoA-propanoylating) (EC 1.2.7.1, 1.2.7.2), encoded by mcu:HMPREF0573_10719 or mcu:HMPREF0573_10718 or mcu:HMPREF0573_10720.
- CoA + 2-Oxobutyrate ⇌ Formate + Propionyl-CoA in the cytosol. 2-Oxobutanoate formate lyase (EC 2.3.1.-, 2.3.1.54), encoded by mcu:HMPREF0573_10299 or mcu:HMPREF0573_10300.
- 1,2-Propanediol + NAD ⇌ NADH + H+ + L-Lactaldehyde in the cytosol. Propane-1,2-diol:NAD+ oxidoreductase (EC 1.1.1.77), encoded by asg:FB03_05435.
- NADP + CoA + 3-Oxopropanoate ⇌ NADPH + H+ + Malonyl-CoA in the cytosol. 3-Oxopropanoate:Nadp+ Oxidoreductase (Coa-Malonylating) (EC 1.2.1.-, 1.2.1.18, 1.2.1.75), no gene assigned.

Subsystem: Propanoate metabolism